Reactions with no subsystem in Eubacterium sp. CAG:202 (part 2 of 2)
Subsystem of 1262884.0 (lanl/friendlyNets), a genome-scale metabolic model of Eubacterium sp. CAG:202. It holds 202 reactions and 149 genes.

reaction | equation | compartment | EC | gene rule | PMID
13-methyl-3-hydroxy-tetra-decanoyl-ACP hydro-lyase | 13-methyl-3-hydroxy-tetra-decanoyl-ACP ⇌ 13-methyl-trans-tetra-dec-2-enoyl-ACP + H2O | cytosol | 4.2.1.0 | CDC02884.1 | -
8-methyl-3-oxo-nonanoyl-ACP:NADP+ oxidoreductase | 8-methyl-3-oxo-nonanoyl-ACP + NADPH + H+ ⇌ 8-methyl-3-hydroxy-nonanoyl-ACP + NADP | cytosol | 1.1.1.0 | CDC02194.1 | -
NAD kinase (dTTP) | TTP + NAD → dTDP + NADP + H+ | cytosol | 2.7.1.23 | CDC02484.1 | -
methionyl aminopeptidase | gly-pro-L + H2O → Glycine + L-Proline | cytosol | - | CDC01908.1 or CDC02834.1 | -
FACOAL150(anteiso) | fa4 + ATP + CoA → fa4coa + PPi + AMP | cytosol | 6.2.1.3 | CDC02993.1 | -
isotetradecanoyl-phosphatidate cytidylyltransferase | 1,2-diisotetradecanoyl-sn-glycerol 3-phosphate + CTP → CDP-1,2-diisotetradecanoylglycerol + PPi + H+ | cytosol | 2.7.7.41 | CDC02172.1 | -
lactate oxidation | L-Lactate + Ubiquinone-8 → Ubiquinol-8 + Pyruvate | cytosol | 1.1.2.3 | CDC03067.1 or CDC03270.1 | -
UTP:pyruvate 2-O-phosphotransferase | UTP + Pyruvate → UDP + Phosphoenolpyruvate + H+ | cytosol | 2.7.1.40 | CDC01978.1 | -
pyruvate ferredoxin oxidoreductase | Reducedferredoxin + CO2 + Acetyl-CoA + H+ ⇌ Oxidizedferredoxin + CoA + Pyruvate | cytosol | 1.2.7.1 | CDC01667.1 | -
CTP:pyruvate 2-O-phosphotransferase | Pyruvate + CTP → Phosphoenolpyruvate + H+ + CDP | cytosol | 2.7.1.40 | CDC01978.1 | -
2-Acetolactate pyruvate-lyase (carboxylating) | Pyruvate + 2-Hydroxyethyl-ThPP → TPP + ALCTT | cytosol | 2.2.1.6 | - | -
(S)-2-Aceto-2-hydroxybutanoate pyruvate-lyase (carboxylating) | 2-Oxobutyrate + 2-Hydroxyethyl-ThPP ⇌ TPP + 2-Aceto-2-hydroxybutanoate | cytosol | 2.2.1.6 | CDC02718.1 and (CDC02717.1 or CDC03040.1) | -
pyruvate carboxylase | H2O + ATP + CO2 + Pyruvate → ADP + Phosphate + Oxaloacetate + 2 H+ | cytosol | - | - | -
4-methyl-3-oxo-pentanoyl-ACP:NADP+ oxidoreductase | 4-methyl-3-oxo-pentanoyl-ACP + NADPH + H+ ⇌ 4-methyl-3-hydroxy-pentanoyl-ACP + NADP | cytosol | 1.1.1.0 | CDC02194.1 | -
10-methyl-3-oxo-undecanoyl-ACP:NADP+ oxidoreductase | 10-methyl-3-oxo-undecanoyl-ACP + NADPH + H+ ⇌ 10-methyl-3-hydroxy-undecanoyl-ACP + NADP | cytosol | 1.1.1.0 | CDC02194.1 | -
5-methyl-3-oxo-hexanoyl-ACP:NADP+ oxidoreductase | 5-methyl-3-oxo-hexanoyl-ACP + NADPH + H+ ⇌ 5-methyl-3-hydroxy-hexanoyl-ACP + NADP | cytosol | 1.1.1.0 | CDC02194.1 | -
guanylate kinase (GMP:dATP) | dATP + H+ + GMP ⇌ dADP + GDP | cytosol | - | CDC02508.1 | -
RNA transcription | → RNA transcription | cytosol | - | (CDC02959.1 or CDC02960.1) and CDC01732.1 and CDC01896.1 and CDC02356.1 and CDC02841.1 and (CDC02959.1 or CDC02960.1) and CDC01637.1 | -
murein D,D-carboxypeptidase (murein5p4p) (periplasm) | two linked disacharide pentapeptide and tetrapeptide murein units (uncrosslinked, middle of chain) + H2O ⇌ D-Alanine + two linked disacharide tetrapeptide murein units (uncrosslinked, middle of chain) | cytosol | 3.4.16.4 | CDC02846.1 or CDC01948.1 or CDC02639.1 or CDC02180.1 | -
murein D,D-carboxypeptidase (murein5px4p) (periplasm) | two disacharide linked murein units, pentapeptide crosslinked tetrapeptide (A2pm->D-ala) (middle of chain) + H2O ⇌ D-Alanine + two disacharide linked murein units, tetrapeptide corsslinked tetrapeptide (A2pm->D-ala) (middle of chain) | cytosol | 3.4.16.4 | CDC02846.1 or CDC01948.1 or CDC02639.1 or CDC02180.1 | -
D-alanine-poly(phosphoribitol) ligase | 45 ATP + 45 D-Alanine + Prenol-45n teichoic acid → Prenol-45n teichoic acid-alanine substituted + 45 PPi + 45 AMP + 90 H+ | cytosol | 6.1.1.13 | - | -
stearoyl-lipoteichoic acid synthesis (n=24), unlinked, D-alanine substituted | 24 ATP + 24 D-Alanine + Stearoyllipoteichoic acid (n=24), linked, unsubstituted → 24 PPi + 24 AMP + 48 H+ + Stearoyllipoteichoic acid (n=24), linked, D-alanine substituted | cytosol | - | - | -
murein D,D-endopeptidase (murein4px4p) (periplasm) | two disacharide linked murein units, tetrapeptide corsslinked tetrapeptide (A2pm->D-ala) (middle of chain) + H2O ⇌ two linked disacharide tetrapeptide murein units (uncrosslinked, middle of chain) | cytosol | - | CDC02846.1 or CDC01948.1 or CDC02639.1 or CDC02180.1 | -
3-hydroxyacyl-[acyl-carrier-protein] dehydratase (n-C18:1) | (R)-3-hydroxy-cis-vacc-11-enoyl-[acyl-carrier protein] ⇌ trans-3-cis-11-vacceoyl-[acyl-carrier protein] + H2O | cytosol | 4.2.1.61 | CDC02884.1 | -
CDP-diacylglycerol synthetase (n-C12:0) | 1,2-didodecanoyl-sn-glycerol 3-phosphate + CTP → CDP-1,2-didodecanoylglycerol + PPi + H+ | cytosol | 2.7.7.41 | CDC02172.1 | -
7-methyl-3-oxo-octanoyl-ACP:NADP+ oxidoreductase | 7-methyl-3-oxo-octanoyl-ACP + NADPH + H+ ⇌ NADP + 7-methyl-3-hydroxy-octanoyl-ACP | cytosol | 1.1.1.0 | CDC02194.1 | -
7-methyl-3-hydroxy-octanoyl-ACP hydro-lyase | 7-methyl-3-hydroxy-octanoyl-ACP ⇌ 7-methyl-trans-oct-2-enoyl-ACP + H2O | cytosol | 4.2.1.0 | CDC02884.1 | -
aminopeptidase | Ala-Leu + H2O → L-Leucine + L-Alanine | cytosol | 3.4.13.18 | CDC01908.1 or CDC02834.1 | -
FACOAL170(anteiso) | fa12 + ATP + CoA → fa12coa + PPi + AMP | cytosol | 6.2.1.3 | CDC02993.1 | -
Protein biosynthesis | → Protein biosynthesis | cytosol | - | CDC02204.1 or CDC02600.1 or (CDC02364.1 and CDC01631.1 and CDC02954.1 and CDC02036.1 and CDC02598.1 and CDC02815.1 and CDC01688.1 and CDC02830.1 and CDC02828.1 and CDC02439.1 and CDC01906.1 and CDC02825.1 and CDC01890.1 and CDC02352.1 and CDC02838.1 and CDC03087.1 and (CDC02365.1 or CDC03030.1) and CDC02819.1 and CDC01827.1 and CDC01889.1 and CDC02816.1 and CDC02811.1 and CDC03032.1 and CDC03086.1 and CDC02812.1 and CDC03166.1 and CDC01864.1 and CDC02607.1 and CDC02822.1 and CDC03033.1 and CDC01731.1 and CDC02206.1 and CDC01798.1 and CDC02814.1 and CDC03031.1 and CDC02824.1 and CDC01922.1 and CDC02831.1 and CDC01925.1 and CDC02813.1 and CDC01905.1 and CDC02603.1 and CDC03310.1 and CDC02818.1 and CDC02512.1 and CDC02658.1 and CDC02821.1 and CDC02377.1 and CDC02599.1 and CDC02827.1 and CDC02826.1 and CDC02952.1 and CDC02837.1 and CDC02791.1 and CDC02623.1 and CDC03273.1 and CDC02829.1 and CDC02842.1 and CDC02840.1 and CDC03042.1 and CDC02353.1 and CDC01956.1 and CDC02790.1 and CDC02624.1 and CDC02839.1 and CDC02817.1 and CDC01753.1 and CDC02820.1 and CDC01686.1 and CDC02823.1) or CDC02597.1 | -
14-methyl-3-oxo-pentadecanoyl-ACP:NADP+ oxidoreductase | 14-methyl-3-oxo-pentadecanoyl-ACP + NADPH + H+ ⇌ 14-methyl-3-hydroxy-pentadecanoyl-ACP + NADP | cytosol | 1.1.1.0 | CDC02194.1 | -
polyphosphate kinase | ATP + Phosphate ⇌ ADP + PPi | cytosol | 2.7.4.1 | CDC03220.1 | -
6-methyl-3-oxo-octanoyl-ACP:NADP+ oxidoreductase | 6-methyl-3-oxo-octanoyl-ACP + NADPH + H+ ⇌ NADP + 6-methyl-3-hydroxy-octanoyl-ACP | cytosol | 1.1.1.0 | CDC02194.1 | -
6-methyl-3-hydroxy-octanoyl-ACP hydro-lyase | 6-methyl-3-hydroxy-octanoyl-ACP ⇌ 6-methyl-trans-oct-2-enoyl-ACP + H2O | cytosol | 4.2.1.0 | CDC02884.1 | -
CDP-diacylglycerol synthetase (n-C16:1) | 1,2-dihexadec-9-enoyl-sn-glycerol 3-phosphate + CTP → CDP-1,2-dihexadec-9-enoylglycerol + PPi + H+ | cytosol | 2.7.7.41 | CDC02172.1 | -
anteisopentadecanoyl-phosphatidate cytidylyltransferase | 1,2-dianteisopentadecanoyl-sn-glycerol 3-phosphate + CTP → PPi + H+ + CDP-1,2-dianteisopentadecanoylglycerol | cytosol | 2.7.7.41 | CDC02172.1 | -
N-Acetyl-D-glucosamine(anhydrous)N-Acetylmuramyl-tripeptide amidase | N-Acetyl-D-glucosamine(anhydrous)N-Acetylmuramyl-tripeptide + H2O ⇌ L-alanine-D-glutamate-meso-2,6-diaminoheptanedioate + N-Acetyl-D-glucosamine(anhydrous)N-Acetylmuramic acid | cytosol | - | CDC02999.1 or CDC01770.1 or CDC01702.1 | -
anhydrous-N-Acetylmuramyl-tripeptide amidase | 1,6-anhydrous-N-Acetylmuramyl-tripeptide + H2O ⇌ 1,6-anhydrous-N-Acetylmuramate + L-alanine-D-glutamate-meso-2,6-diaminoheptanedioate | cytosol | - | CDC02999.1 or CDC01770.1 or CDC01702.1 | -
anhydrous-N-Acetylmuramyl-tetrapeptide amidase | 1,6-anhydrous-N-Acetylmuramyl-tetrapeptide + H2O ⇌ L-alanine-D-glutamate-meso-2,6-diaminoheptanedioate-D-alanine + 1,6-anhydrous-N-Acetylmuramate | cytosol | - | CDC02999.1 or CDC01770.1 or CDC01702.1 | -
N-Acetyl-D-glucosamine(anhydrous)N-Acetylmuramyl-tetrapeptide amidase | N-Acetyl-D-glucosamine(anhydrous)N-Acetylmuramyl-tetrapeptide + H2O ⇌ L-alanine-D-glutamate-meso-2,6-diaminoheptanedioate-D-alanine + N-Acetyl-D-glucosamine(anhydrous)N-Acetylmuramic acid | cytosol | - | CDC02999.1 or CDC01770.1 or CDC01702.1 | -
12-methyl-3-oxo-tetra-decanoyl-ACP:NADP+ oxidoreductase | 12-methyl-3-oxo-tetra-decanoyl-ACP + NADPH + H+ ⇌ NADP + 12-methyl-3-hydroxy-tetra-decanoyl-ACP | cytosol | 1.1.1.0 | CDC02194.1 | -
12-methyl-3-hydroxy-tetra-decanoyl-ACP hydro-lyase | 12-methyl-3-hydroxy-tetra-decanoyl-ACP ⇌ 12-methyl-trans-tetra-dec-2-enoyl-ACP + H2O | cytosol | 4.2.1.0 | CDC02884.1 | -
Lysophospholipase L2 (2-acylglycerophosphoglycerol, n-C14:1) | 2-Acyl-sn-glycero-3-phosphoglycerol tetradec-7-enoyl + H2O → H+ + Glycerophosphoglycerol + tetradecenoate | cytosol | 3.1.1.5 | CDC03201.1 | -
14-methyl-3-oxo-hexa-decanoyl-ACP:NADP+ oxidoreductase | 14-methyl-3-oxo-hexa-decanoyl-ACP + NADPH + H+ ⇌ 14-methyl-3-hydroxy-hexa-decanoyl-ACP + NADP | cytosol | 1.1.1.0 | CDC02194.1 | -
11-methyl-3-oxo-dodecanoyl-ACP:NADP+ oxidoreductase | 11-methyl-3-oxo-dodecanoyl-ACP + NADPH + H+ ⇌ 11-methyl-3-hydroxy-dodecanoyl-ACP + NADP | cytosol | 1.1.1.0 | CDC02194.1 | -
15-methyl-3-oxo-hexa-decanoyl-ACP:NADP+ oxidoreductase | 15-methyl-3-oxo-hexa-decanoyl-ACP + NADPH + H+ ⇌ 15-methyl-3-hydroxy-hexa-decanoyl-ACP + NADP | cytosol | 1.1.1.0 | CDC02194.1 | -
ATP:D-fructose 6-phosphotransferase | D-Fructose + ATP → ADP + H+ + D-fructose-6-phosphate | cytosol | 2.7.1.1, 2.7.1.4 | CDC02209.1 | -
D-glucose-6-phosphate aldose-ketose-isomerase | D-glucose-6-phosphate ⇌ D-fructose-6-phosphate | cytosol | 5.3.1.9 | CDC02179.1 | -
1-octadec-7-enoyl-sn-glycerol 3-phosphate O-acyltransferase (n-C18:1) | Octadecenoyl-ACP + H+ + 1-octadec-11-enoyl-sn-glycerol 3-phosphate → 1,2-dioctadec-11-enoyl-sn-glycerol 3-phosphate + ACP | cytosol | 2.3.1.51 | CDC02544.1 | -
CDP-diacylglycerol synthetase (n-C18:1) | CTP + 1,2-dioctadec-11-enoyl-sn-glycerol 3-phosphate → PPi + H+ + CDP-1,2-dioctadec-11-enoylglycerol | cytosol | 2.7.7.41 | CDC02172.1 | -
anteisoheptadecanoyl-phosphatidate cytidylyltransferase | 1,2-dianteisoheptadecanoyl-sn-glycerol 3-phosphate + CTP → CDP-1,2-dianteisoheptadecanoylglycerol + PPi + H+ | cytosol | 2.7.7.41 | CDC02172.1 | -
3-hydroxyacyl-[acyl-carrier-protein] dehydratase (n-C18:0) | R-3-Hydroxyoctadecanoyl-acyl-carrierprotein- ⇌ trans-octadec-2-enoyl-[acyl-carrier protein] + H2O | cytosol | 4.2.1.61 | CDC02884.1 | -
3-Oxooctodecanoyl-ACP:malonyl-[acyl-carrier-protein] C-acyltransferase (decarboxylating) | hexadecanoyl-acp + Malonyl-acyl-carrierprotein- → CO2 + ACP + 3-Oxooctodecanoyl-ACP | cytosol | 2.3.1.0 | CDC02994.1 or CDC02589.1 | -
3-Hydroxyoctodecanoyl-ACP:NADP+ oxidoreductase | 3-Oxooctodecanoyl-ACP + NADPH + H+ ⇌ 3-Hydroxyoctodecanoyl-ACP + NADP | cytosol | 1.1.1.0 | CDC02194.1 or CDC02590.1 | -
trans-Octodec-2-enoyl-ACP hydro-lyase | 3-Hydroxyoctodecanoyl-ACP ⇌ trans-Octodec-2-enoyl-ACP + H2O | cytosol | 4.2.1.0 | CDC02884.1 | -
L-Lactate dehydrogenase (menaquinone) | Menaquinone 8 + L-Lactate → Menaquinol 8 + Pyruvate | cytosol | 1.1.2.3 | CDC03067.1 or CDC03270.1 | -
9-methyl-3-oxo-decanoyl-ACP:NADP+ oxidoreductase | 9-methyl-3-oxo-decanoyl-ACP + NADPH + H+ ⇌ 9-methyl-3-hydroxy-decanoyl-ACP + NADP | cytosol | 1.1.1.0 | CDC02194.1 | -
9-methyl-3-hydroxy-decanoyl-ACP hydro-lyase | 9-methyl-3-hydroxy-decanoyl-ACP ⇌ 9-methyl-trans-dec-2-enoyl-ACP + H2O | cytosol | 4.2.1.0 | CDC02884.1 | -
Lysophospholipase L2 (2-acylglycerophosphoethanolamine, n-C14:1) | 2-Acyl-sn-glycero-3-phosphoethanolamine tetradec-7-enoyl + H2O → H+ + Glycerophosphoethanolamine + tetradecenoate | cytosol | 3.1.1.5 | CDC03201.1 | -
FACOAL140(ISO) | fa1 + ATP + CoA → fa1coa + PPi + AMP | cytosol | 6.2.1.3 | CDC02993.1 | -
CDP-diacylglycerol synthetase (n-C16:0) | 1,2-dihexadecanoyl-sn-glycerol 3-phosphate + CTP → PPi + H+ + CDP-1,2-dihexadecanoylglycerol | cytosol | 2.7.7.41 | CDC02172.1 | -
FACOAL170(ISO) | fa11 + ATP + CoA → fa11coa + PPi + AMP | cytosol | 6.2.1.3 | CDC02993.1 | -
Lysophospholipase L1 (2-acylglycerophosphoethanolamine, n-C18:0) (periplasm) | H2O + H+ + L-2-Lysophosphatidylethanolamine → Glycerophosphoethanolamine + ocdca | cytosol | 3.1.1.5 | CDC03201.1 | -
FACOAL150(ISO) | fa3 + ATP + CoA → fa3coa + PPi + AMP | cytosol | 6.2.1.3 | CDC02993.1 | -
isopentadecanoyl-phosphatidate cytidylyltransferase | 1,2-diisopentadecanoyl-sn-glycerol 3-phosphate + CTP → PPi + H+ + CDP-1,2-diisopentadecanoylglycerol | cytosol | 2.7.7.41 | CDC02172.1 | -
Lysophospholipase L2 (2-acylglycerophosphotidate, n-C14:1) | 2-tetradec-7-enoyl-sn-glycerol 3-phosphate + H2O → 2 H+ + Glycerol-3-phosphate + tetradecenoate | cytosol | 3.1.1.5 | CDC03201.1 | -
murein D,D-endopeptidase (murein4px4px4p) (periplasm) | three disacharide linked murein units (tetrapeptide crosslinked tetrapeptide (A2pm->D-ala) & tetrapeptide corsslinked tetrapeptide (A2pm->D-ala)) (middle of chain) + H2O ⇌ three disacharide linked murein units (tetrapeptide crosslinked tetrapeptide (A2pm->D-ala), one uncrosslinked tetrapaptide) (middle of chain) | cytosol | - | CDC02846.1 or CDC01948.1 or CDC02639.1 or CDC02180.1 | -
6-methyl-3-oxo-heptanoyl-ACP:NADP+ oxidoreductase | 6-methyl-3-oxo-heptanoyl-ACP + NADPH + H+ ⇌ 6-methyl-3-hydroxy-heptanoyl-ACP + NADP | cytosol | 1.1.1.0 | CDC02194.1 | -
Maltodextrin phosphorylase (maltohexaose) | Phosphate + Maltohexaose ⇌ Glucose-1-phosphate + Maltopentaose | cytosol | - | CDC01750.1 | -
Maltodextrin phosphorylase (maltopentaose) | Maltopentaose + Phosphate ⇌ Glucose-1-phosphate + Maltotetraose | cytosol | - | CDC01750.1 | -
1,4-alpha-glucan-branching enzyme | Phosphate + Glycogen ⇌ Glucose-1-phosphate + glycogen(n-1) | cytosol | - | CDC01750.1 | -
glycogen synthase (ADPGlc) | glycogen(n-1) + ADPglucose ⇌ Glycogen + ADP | cytosol | 2.4.1.21 | CDC02322.1 | -
3-hydroxyacyl-[acyl-carrier-protein] dehydratase (n-C14:1) | (R)-3-hydroxy-cis-myristol-7-eoyl-[acyl-carrier protein] ⇌ trans-3-cis-7-myristoleoyl-[acyl-carrier protein] + H2O | cytosol | 4.2.1.61 | CDC02884.1 | -
8-methyl-3-oxo-decanoyl-ACP:NADP+ oxidoreductase | 8-methyl-3-oxo-decanoyl-ACP + NADPH + H+ ⇌ 8-methyl-3-hydroxy-decanoyl-ACP + NADP | cytosol | 1.1.1.0 | CDC02194.1 | -
4-methyl-3-oxo-hexanoyl-ACP:NADP+ oxidoreductase | 4-methyl-3-oxo-hexanoyl-ACP + NADPH + H+ ⇌ 4-methyl-3-hydroxy-hexanoyl-ACP + NADP | cytosol | 1.1.1.0 | CDC02194.1 | -
4-amino-2-methyl-5-phosphomethylpyrimidine synthetase | H2O + NAD + AIR ⇌ NADH + 2 Formate + 4 H+ + 4-Amino-5-phosphomethyl-2-methylpyrimidine | cytosol | - | CDC02872.1 | -
isoheptadecanoyl-phosphatidate cytidylyltransferase | 1,2-diisoheptadecanoyl-sn-glycerol 3-phosphate + CTP → PPi + H+ + CDP-1,2-diisoheptadecanoylglycerol | cytosol | 2.7.7.41 | CDC02172.1 | -
10-methyl-3-oxo-dodecanoyl-ACP:NADP+ oxidoreductase | 10-methyl-3-oxo-dodecanoyl-ACP + NADPH + H+ ⇌ 10-methyl-3-hydroxy-dodecanoyl-ACP + NADP | cytosol | 1.1.1.0 | CDC02194.1 | -
12-methyl-3-oxo-tridecanoyl-ACP:NADP+ oxidoreductase | 12-methyl-3-oxo-tridecanoyl-ACP + NADPH + H+ ⇌ 12-methyl-3-hydroxy-tridecanoyl-ACP + NADP | cytosol | 1.1.1.0 | CDC02194.1 | -
polyphosphate kinase | ATP + PPi + H+ ⇌ ADP + Triphosphate | cytosol | 2.7.4.1 | CDC03220.1 | -
adenylate kinase (Inorganic triphosphate) | AMP + Triphosphate ⇌ ADP + PPi | cytosol | - | CDC02833.1 | -
rxn42230_c0 | Reduced-Flavoproteins + 2 Cbi(II) + 2 ATP ⇌ Oxidized-Flavoproteins + 3 H+ + 2 Triphosphate + 2 Adenosyl cobinamide | cytosol | 2.5.1.17 | CDC02810.1 | -
Nucleoside triphosphate pyrophosphorylase (dttp) | H2O + TTP → PPi + 2 H+ + dTMP | cytosol | 3.6.1.- | CDC02494.1 | -
Amylomaltase (maltohexaose) | Maltose + Maltohexaose ⇌ Maltoheptaose + D-Glucose | cytosol | 2.4.1.25 | CDC01749.1 | -
rxn04132 | 5-Hydroxyisourate + H2O → CO2 + H+ + (R)-Allantoin | cytosol | - | - | -
rxn04133 | H2O + 5-Hydroxyisourate → Allantoin + CO2 + H+ | cytosol | - | - | -
RXN-13329 | Glyoxalate + NH3 → H2O + Iminoglycine | cytosol | - | - | -
rxn12008 | all-trans-Heptaprenyl diphosphate + Isopentenyldiphosphate → Farnesylfarnesylgeraniol + PPi + H+ | cytosol | 2.5.1.- | - | -
O-Succinylbenzoyl-CoA 1,4-dihydroxy-2-naphthoate-lyase | Succinylbenzoyl-CoA → CoA + 1-4-Dihydroxy-2-naphthoate | cytosol | 4.1.3.36 | - | -
diaminopimelate dehydrogenase | NADPH + NH3 + 2 H+ + tetrahydrodipicolinate → NADP + meso-2,6-Diaminopimelate | cytosol | - | - | -
TECA4S | 30 UDP-N-acetyl-D-galactosamine + H2O + 30 UDP-glucose → 30 UDP + 30 H+ + 30 UMP + tcam | cytosol | - | - | -
NCAIR synthetase and NCAIR mutase | ATP + H2CO3 + AIR → ADP + Phosphate + H+ + 5'-Phosphoribosyl-4-carboxy-5-aminoimidazole | cytosol | - | - | -
stearoyl-UDP-glucosyltransferase (monoglucosyl) | 1,2-Diacyl-sn-glycerol dioctadecanoyl + UDP-glucose → Monoglucosyl-1,2 distearoylglycerol + UDP | cytosol | - | - | -
stearoyl-UDP-glucosyltransferase (diglucosyl) | UDP-glucose + Monoglucosyl-1,2 distearoylglycerol → UDP + Diglucosyl-1,2 distearoylglycerol | cytosol | - | - | -
stearoyl-lipoteichoic acid synthesis (n=24), linked, unsubstituted | 24 CDPglycerol + Diglucosyl-1,2 distearoylglycerol → 24 CMP + 24 H+ + Stearoyllipoteichoic acid (n=24), linked, unsubstituted | cytosol | 2.7.8.12 | - | -
stearoyl-lipoteichoic acid synthesis (n=24), linked, N-acetylglucosamine substituted | 24 UDP-N-acetylglucosamine + Stearoyllipoteichoic acid (n=24), linked, unsubstituted → 24 UDP + Stearoyllipoteichoic acid (n=24), linked, N-acetyl-D-glucosamine | cytosol | 2.7.8.- | - | -
stearoyl-lipoteichoic acid synthesis (n=24), linked, glucose substituted | 24 UDP-glucose + Stearoyllipoteichoic acid (n=24), linked, unsubstituted → 24 UDP + Stearoyllipoteichoic acid (n=24), linked, glucose substituted | cytosol | 2.4.1.52 | - | -
diacylglycerol kinase (n-C18:0) | ATP + 1,2-Diacyl-sn-glycerol dioctadecanoyl → ADP + 1,2-dioctadecanoyl-sn-glycerol 3-phosphate | cytosol | 2.7.1.107 | - | -
CDP-diacylglycerol synthetase (n-C18:0) | 1,2-dioctadecanoyl-sn-glycerol 3-phosphate + CTP → CDP-1,2-dioctadecanoylglycerol + PPi + H+ | cytosol | 2.7.7.41 | CDC02172.1 | -
Phosphatidylserine syntase (n-C18:0) | L-Serine + CDP-1,2-dioctadecanoylglycerol → CMP + 2 H+ + phosphatidylserine dioctadecanoyl | cytosol | 2.7.8.8 | - | -
Phosphatidylserine decarboxylase (n-C18:0) | phosphatidylserine dioctadecanoyl + 2 H+ → CO2 + phosphatidylethanolamine dioctadecanoyl | cytosol | 4.1.1.65 | - | -
Adenosine 3',5'-bisphosphate 3'-phosphohydrolase | H2O + Adenosine 3-5-bisphosphate → Phosphate + AMP | cytosol | 3.1.3.7 | - | -
CDP-glycerol:poly(glycerophosphate) glycerophosphotransferase | 45 CDPglycerol + N-Acetyl-beta-D-mannosaminyl-1,4-N-acetyl-D- glucosaminyldiphosphoundecaprenol → 45 CMP + 45 H+ + Prenol-45n teichoic acid | cytosol | 2.7.8.12 | - | -
Poly(glycerol-phosphate) alpha-glucosyltransferase | Prenol-45n teichoic acid + 45 UDP-glucose → 45 UDP + Prenol-45n teichoic acid-glucose substituted | cytosol | 2.4.1.52 | - | -
RXN-7678 | Chlorophyll b + NADP → 7(1)-Hydroxychlorophyll a + NADPH + O2 | cytosol | - | - | -
rxn47493_c0 | NH3 + phosphoribulosylformimino-AICAR-phosphate → H2O + H+ + D-erythro-imidazol-glycerol-phosphate + AICAR | cytosol | - | - | -
biotin-carboxyl-carrier-protein:carbon-dioxide ligase (ADP-forming) | H2CO3 + Holo-[carboxylase] + ATP → Carboxybiotin-carboxyl-carrier protein + ADP + Phosphate + H+ | cytosol | 6.3.4.14 | CDC02883.1 and CDC02651.1 and CDC02885.1 | -
Acetyl-CoA:carbon-dioxide ligase (ADP-forming) | Acetyl-CoA + Carboxybiotin-carboxyl-carrier protein → Malonyl-CoA + Holo-[carboxylase] | cytosol | 6.4.1.2 | (CDC02887.1 or CDC01946.1) and (CDC01946.1 or CDC02886.1) | -